AGORA2 Salmonella enterica subsp enterica serovar Typhimurium str UK 1: Inositol phosphate metabolism
Organism: Salmonella enterica subsp enterica serovar Typhimurium str UK 1
17 reactions and 22 genes.

1. 1-Phosphatidyl-1D-Myo-Inositol-3, 4-Bisphosphate 4-Phosphohydrolase (HMR_6549), EC 3.1.3.66
   H2O + 1-phosphatidyl-1D-myo-inositol 3,4-bisphosphate(5-) => 1-phosphatidyl-1D-myo-inositol 3-phosphate(3-) + phosphate  (cytosol)
   Genes: STMUK_RS22205
   Rhea 17196; KEGG R07299

2. Phosphatidylinositol-3, 4, 5-Trisphosphate 3-Phosphatase (HMR_6550), EC 3.1.3.67
   H2O + 1-phosphatidyl-1D-myo-inositol 3,4-bisphosphate(5-) => 1-phosphatidyl-1D-myo-inositol 4-phosphate(3-) + phosphate  (cytosol)
   Genes: WP_000106848.1

3. ATP:1-phosphatidyl-1D-myo-inositol-4-phosphate 5-phosphotransferase (PMIPPT)
   ATP + 1-phosphatidyl-1D-myo-inositol 4-phosphate(3-) <=> ADP + H+ + phosphatidylinositol 4,5-bisphosphate  (cytosol)
   Genes: WP_000983569.1 or WP_000818621.1

4. Phosphatidylinositol-3,4,5-trisphosphate 3-phosphohydrolase (PITPPH)
   H2O + 1-phosphatidyl-1D-myo-inositol 3,4,5-trisphosphate(7-) <=> phosphatidylinositol 4,5-bisphosphate + phosphate  (cytosol)
   Genes: WP_000948794.1

5. Inositol-1, 3-Bisphosphate 3-Phosphatase (MI13PP), EC 3.1.3.64
   H2O + 1D-myo-Inositol 1,3-bisphosphate => 1D-myo-inositol 1-phosphate(2-) + phosphate  (cytosol)
   Genes: WP_000106848.1
   MetaNetX MNXR101563

6. Myo-Inositol 1-Phosphatase (MI1PP), EC 3.1.3.25
   H2O + 1D-myo-inositol 1-phosphate(2-) => myo-inositol + phosphate  (cytosol)
   Genes: STMUK_RS13060
   Rhea 27673; KEGG R01185; MetaNetX MNXR101570

7. inositol 2 dehydrogenase (INS2D), EC 1.1.1.18
   myo-inositol + NAD+ => 2-Inosose + H+ + NADH  (cytosol)
   Genes: WP_000736098.1 or WP_000172704.1
   MetaNetX MNXR3109

8. 2-Inosose dehydratase (2INSD), EC 4.2.1.44
   2-Inosose => D-2,3-Diketo 4-deoxy-epi-inositol + H2O  (cytosol)
   Genes: STMUK_RS22310
   MetaNetX MNXR73960

9. D-2,3-Diketo 4-deoxy-epi-inositol dehydratase (DKDID), EC 3.7.1
   D-2,3-Diketo 4-deoxy-epi-inositol + H2O => 2-deoxy-5-keto-D-gluconic acid + H+  (cytosol)
   Genes: STMUK_RS22340
   MetaNetX MNXR87216

10. 5-deoxy-glucuronate isomerase (EC 5.3.1.-) (5DGCLURI), EC 5.3.1.30
   5-Deoxy glucuronic acid <=> 2-deoxy-5-keto-D-gluconic acid  (cytosol)
   Genes: WP_000002010.1 or STMUK_RS22295
   MetaNetX MNXR18179

11. 2-Deoxy-5-Keto-D-gluconate kinase (D5KGK), EC 2.7.1.92
   ATP + 2-deoxy-5-keto-D-gluconic acid => ADP + 6-phosphonato-5-dehydro-2-deoxy-D-gluconate(3-) + H+  (cytosol)
   Genes: (STMUK_RS22295 or WP_000002010.1) and STMUK_RS22335
   MetaNetX MNXR8291

12. D-2,3-Dikety 4-deoxy-epi-inisitol dehydratase (DKDID2), EC 3.7.1.22
   D-2,3-Diketo 4-deoxy-epi-inositol + H2O => 5-Deoxy glucuronic acid + H+  (cytosol)
   Genes: STMUK_RS22340 or (STMUK_RS10450 or WP_001098914.1)
   MetaNetX MNXR75503

13. Inositol-1, 4, 5-Trisphosphate 3-Kinase (MI145PK)
   ATP + 1D-myo-inositol 1,4,5-trisphosphate(6-) => ADP + H+ + 1D-myo-inositol 1,3,4,5-tetrakisphosphate(8-)  (cytosol)
   Genes: WP_000561681.1 or STMUK_RS04795
   MetaNetX MNXR101564

14. Inositol-3, 4-Bisphosphate 4-Phosphatase (MI34PP), EC 3.1.3.66
   H2O + 1D-myo-Inositol 3,4-bisphosphate => 1D-myo-inositol 3-phosphate(2-) + phosphate  (cytosol)
   Genes: STMUK_RS22205
   MetaNetX MNXR100776

15. Myo-Inositol 3-Phosphatase (MI3PP), EC 3.1.3.25
   H2O + 1D-myo-inositol 3-phosphate(2-) => myo-inositol + phosphate  (cytosol)
   Genes: STMUK_RS13060
   Rhea 30742; KEGG R01187; MetaNetX MNXR101574

16. Myo-Inositol 4-Phosphatase (MI4PP), EC 3.1.3.25
   H2O + 1D-myo-inositol 4-phosphate(2-) => myo-inositol + phosphate  (cytosol)
   Genes: STMUK_RS13060
   Rhea 30738; KEGG R01186; MetaNetX MNXR101579

17. myo-Inositol-hexakisphosphate 6-phosphohydrolase (MINOHPPH)
   H2O + myo-inositol hexakisphosphate(12-) <=> myo-inositol 1,3,4,5,6-pentakisphosphate(10-) + phosphate  (cytosol)
   Genes: STMUK_RS25290 or WP_000022915.1 or STMUK_RS23085 or STMUK_RS11295 or WP_001132983.1